One subsystem of Path2Models BMID000000141510, a genome-scale metabolic model of Yersinia pestis (strain Pestoides F): 12 reactions and 11 genes.
The model assigns no subsystems; reactions are grouped by the KEGG pathway of their KEGG reaction, so a group may be only a fragment of its pathway. Arrows are two-way because the pipeline did not curate directions.

- L-cysteine zwitterion + [Enzyme]-cysteine <=> L-alanine zwitterion + [Enzyme]-S-sulfanylcysteine in the intracellular. L-cysteine:[ThiI] sulfurtransferase (EC 2.8.1.7), encoded by YPDSF_0748 or YPDSF_0993 or YPDSF_2241.
- [Enzyme]-S-sulfanylcysteine + C15813 <=> C15814 in the intracellular. R07461, encoded by YPDSF_2808.
- 2-Methyl-4-amino-5-hydroxymethylpyrimidine diphosphate + ADP <=> ATP + 4-amino-2-methyl-5-phosphonatomethylpyrimidine(2-) in the intracellular. ATP:4-amino-2-methyl-5-phosphomethylpyrimidine phosphotransferase (EC 2.7.4.7), encoded by YPDSF_2209.
- H(+) + ADP + 4-amino-2-methyl-5-phosphonatomethylpyrimidine(2-) <=> ATP + 4-amino-5-hydroxymethyl-2-methylpyrimidine in the intracellular. ATP:4-amino-5-hydroxymethyl-2-methylpyrimidine 5-phosphotransferase (EC 2.7.1.49), encoded by YPDSF_2209.
- 4-amino-5-hydroxymethyl-2-methylpyrimidine <=> 5-amino-1-(5-phosphonato-D-ribosyl)imidazol-3-ium in the intracellular. R03472, encoded by YPDSF_3736.
- H(+) + 2-Methyl-4-amino-5-hydroxymethylpyrimidine diphosphate + 4-methyl-5-(2-phosphonatooxyethyl)thiazole(2-) <=> diphosphate(3-) + thiamine(1+) monophosphate(2-) in the intracellular. 2-methyl-4-amino-5-hydroxymethylpyrimidine-diphosphate:4-methyl-5-(2-phosphoethyl)-thiazole 2-methyl-4-aminopyridine-5-methenyltransferase (EC 2.5.1.3), encoded by YPDSF_3737.
- diphosphate(3-) + C15813 <=> C15810 + ATP in the intracellular. ATP:[ThiS] adenylyltransferase (EC 2.7.7.73), encoded by YPDSF_3738.
- ATP + thiamine(1+) monophosphate(2-) <=> ADP + Thiamine diphosphate in the intracellular. ATP:thiamin-phosphate phosphotransferase (EC 2.7.4.16), encoded by YPDSF_2815.
- H2O + Thiamine diphosphate <=> H(+) + thiamine(1+) monophosphate(2-) + phosphate in the intracellular. Thiamin diphosphate phosphohydrolase (EC 3.6.1.15), encoded by YPDSF_2815.
- H(+) + thiamine(1+) monophosphate(2-) + ADP <=> ATP + Thiamine in the intracellular. ATP:thiamine phosphotransferase (EC 2.7.1.89), encoded by YPDSF_1833.
- H2O + thiamine(1+) monophosphate(2-) <=> phosphate + Thiamine in the intracellular. thiamin monophosphate phosphohydrolase (EC 3.1.3.-), encoded by YPDSF_1833.
- H(+) + pyruvate + D-glyceraldehyde 3-phosphate <=> CO(2) + 1-deoxy-D-xylulose 5-phosphate(2-) in the intracellular. 1-Deoxy-D-xylulose-5-phosphate pyruvate-lyase (carboxylating) (EC 2.2.1.7), encoded by YPDSF_2812.

Subsystem: Thiamine metabolism